reduced_model_WT_P2_Bio143 (LewisLabUCSD/iCHO3K): INTRACELLULAR SOURCE/SINK
Organism: an organism or community that the file does not name
5 reactions.

Boundary reactions, lysosome, both ways: 2',3'-Cyclic AMP.

Boundary reactions, endoplasmic reticulum, both ways: glycophosphatidylinositol (gpi)-anchored protein precursor.

Boundary reactions, Golgi apparatus, both ways: protein-linked serine or threonine residue (o-glycosylation site).

Boundary reactions, cytosol, both ways: tyr-194 of apo-glycogenin protein (primer for glycogen synthesis).

Boundary reactions, nucleus, both ways: dna cytosine.